Cardiolipin Biosynthesis CL(i-16:0/i-16:0/i-17:0/18:0) (PW546507)

Organism: Mus musculus
Category: Metabolic
Propagated by homology from PW467493

Summary:
Cardiolipin (CL) is an important component of the inner mitochondrial membrane where it constitutes about 20% of the total lipid composition. It is essential for the optimal function of numerous enzymes that are involved in mitochondrial energy metabolism (Wikipedia). Cardiolipin biosynthesis occurs mainly in the mitochondria, but there also exists an alternative synthesis route for CDP-diacylglycerol that takes place in the endoplasmic reticulum. This second route may supplement this pathway. All membrane-localized enzymes are coloured dark green in the image. First, dihydroxyacetone phosphate (or glycerone phosphate) from glycolysis is used by the cytosolic enzyme glycerol-3-phosphate dehydrogenase [NAD(+)] to synthesize sn-glycerol 3-phosphate. Second, the mitochondrial outer membrane enzyme glycerol-3-phosphate acyltransferase esterifies an acyl-group to the sn-1 position of sn-glycerol 3-phosphate to form 1-acyl-sn-glycerol 3-phosphate (lysophosphatidic acid or LPA). Third, the enzyme 1-acyl-sn-glycerol-3-phosphate acyltransferase converts LPA into phosphatidic acid (PA or 1,2-diacyl-sn-glycerol 3-phosphate) by esterifying an acyl-group to the sn-2 position of the glycerol backbone. PA is then transferred to the inner mitochondrial membrane to continue cardiolipin synthesis. Fourth, magnesium-dependent phosphatidate cytidylyltransferase catalyzes the conversion of PA into CDP-diacylglycerol. Fifth, CDP-diacylglycerol--glycerol-3-phosphate 3-phosphatidyltransferase synthesizes phosphatidylglycerophosphate (PGP). Sixth, phosphatidylglycerophosphatase and protein-tyrosine phosphatase dephosphorylates PGP to form phosphatidylglycerol (PG). Last, cardiolipin synthase catalyzes the synthesis of cardiolipin by transferring a phosphatidyl group from a second CDP-diacylglycerol to PG. It requires a divalent metal cation cofactor.

Proteins:
Glycerol-3-phosphate dehydrogenase [NAD(+)], cytoplasmic (Gpd1, P13707); Glycerol-3-phosphate dehydrogenase [NAD(+)], cytoplasmic (Gpd1, Q5DTS5); 1-Acyl-sn-glycerol-3-phosphate acyltransferase epsilon (Agpat5, Q9D1E8); 1-acyl-sn-glycerol-3-phosphate acyltransferase epsilon (Agpat5, Q8CGN6); Phosphatidate cytidylyltransferase 2 (Cds2, Q99L43); Phosphatidate cytidylyltransferase 2 (Cds2, Q6NSU1); CDP-diacylglycerol--glycerol-3-phosphate 3-phosphatidyltransferase, mitochondrial (Pgs1, Q8BHF7); CDP-diacylglycerol--glycerol-3-phosphate 3-phosphatidyltransferase, mitochondrial (Pgs1, Q8R4R7); Phosphatidylglycerophosphatase and protein-tyrosine phosphatase 1 (Ptpmt1, Q66GT5); Phosphatidylglycerophosphatase and protein-tyrosine phosphatase 1 (Ptpmt1, Q9D622); Glycerol-3-phosphate acyltransferase; Cardiolipin synthase

Genes in the diagram:
Gpam, Crls1

Metabolites:
CDP-DG(i-16:0/i-16:0); Coenzyme A; Cytidine monophosphate; Cytidine triphosphate; Dihydroxyacetone phosphate; Glycerol 3-phosphate; Hydrogen Ion; Isohexadecanoyl-CoA; NAD; NADH; PG(16:0/16:0); Phosphate; Pyrophosphate; Water

Reactions among these elements:
1. Dihydroxyacetone phosphate + NADH => Glycerol 3-phosphate + NAD; catalysed by Glycerol-3-phosphate dehydrogenase [NAD(+)], cytoplasmic (Gpd1)